Path2Models BMID000000142110: Glycosaminoglycan degradation
Organism: Aggregatibacter actinomycetemcomitans D7S-1
2 reactions and 1 gene.
The model assigns no subsystems; reactions are grouped by the KEGG pathway of their KEGG reaction, so a group may be only a fragment of its pathway. Arrows are two-way because the pipeline did not curate directions.

1. R07809_c, EC 3.2.1.52
   H2O + MNXM9280 <=> N-acetyl-D-galactosamine + MNXM9325  (intracellular)
   Genes: D7S_01563
   KEGG R07809

2. R07810_c, EC 3.2.1.52
   H2O + MNXM7904 <=> N-acetyl-D-galactosamine + MNXM9325  (intracellular)
   Genes: D7S_01563
   KEGG R07810